One subsystem of 1752-0509-4-140-s5 (pvilaca/metabolicmodels), a genome-scale metabolic model of Mus musculus: 45 reactions and 40 genes.

1. UDP-D-galactose:D-xylose galactosyltransferase, Golgi apparatus
   UDPgalactose + Xyl-L-Ser (protein) → H+ + Gal-Xyl-L-Ser (protein) + UDP C9H11N2O12P2  (Golgi apparatus)
   Genes: B4galt7

2. UDP-D-galactose:galactosylxylose galactosyltransferase, Golgi apparatus, EC 2.4.1.134
   Gal-Xyl-L-Ser (protein) + UDPgalactose → H+ + (Gal)2-Xyl-L-Ser (protein) + UDP C9H11N2O12P2  (Golgi apparatus)
   Genes: B3galt6

3. UDP-D-glucuronate:galactosylgalactosylxylose glucuronosyltransferase, Golgi apparatus
   (Gal)2-Xyl-L-Ser (protein) + UDP-D-glucuronate → cs,hs_linkage(g) + H+ + UDP C9H11N2O12P2  (Golgi apparatus)
   Genes: (B3gat1) or (B3gat2) or (B3gat1) or (B3gat3)

4. UDPGal-chondroitin acetylgalactosaminyltransferase I, Golgi
   cs,hs_linkage(g) + UDP-N-acetyl-D-galactosamine → Chondroitin sulfate precursor (GalNAc-GlcA-(Gal)2-Xyl-L-Ser (protein)) + H+ + UDP C9H11N2O12P2  (Golgi apparatus)
   Genes: (Csgalnact1) or (Csgalnact2)

5. Chondroitin 4-sulfotransferase, Golgi apparatus
   Chondroitin sulfate precursor (GalNAc-GlcA-(Gal)2-Xyl-L-Ser (protein)) + 2 3'-Phosphoadenylyl sulfate → cs_a,b,e_pre1(g) + 2 H+ + 2 Adenosine 3',5'-bisphosphate  (Golgi apparatus)
   Genes: (Chst14) or (Chst11) or (Chst13) or (Chst12)

6. Chondroitin glucuronyltransferase II, Golgi apparatus
   cs_a,b,e_pre1(g) + UDP-D-glucuronate → cs_a,b_pre2(g) + H+ + UDP C9H11N2O12P2  (Golgi apparatus)
   Genes: or (Chsy3) or (Chpf) and (Chsy1)

7. Uridine diphosphoacetylgalactosamine-chondroitin acetylgalactosaminyltransferase II, Golgi
   cs_a,b_pre2(g) + UDP-N-acetyl-D-glucosamine → cs_a,b_pre3(g) + H+ + UDP C9H11N2O12P2  (Golgi apparatus)
   Genes: (Csgalnact1) or (Chpf) and (Chsy1) or (Csgalnact2) or (Chsy3)

8. Chondroitin-glucuronate 5-epimerase
   cs_a,b_pre3(g) → Chondroitin sulfate B (IdoA2S-GalNAc4S), precursor 4  (Golgi apparatus)

9. Chondroitin 4-sulfotransferase, Golgi apparatus
   Chondroitin sulfate B (IdoA2S-GalNAc4S), precursor 4 + 3'-Phosphoadenylyl sulfate → Chondroitin sulfate B (IdoA2S-GalNAc4s), precursor 5 + H+ + Adenosine 3',5'-bisphosphate  (Golgi apparatus)
   Genes: (Chst13) or (Chst14) or (Chst11) or (Chst12)

10. Uronyl 2-sulfotransferase, Golgi
   Chondroitin sulfate B (IdoA2S-GalNAc4s), precursor 5 + 3'-Phosphoadenylyl sulfate → Chondroitin sulfate B / dermatan sulfate (IdoA2S-GalNAc4S) proteoglycan + H+ + Adenosine 3',5'-bisphosphate  (Golgi apparatus)
   Genes: Ust

11. Chondroitin 4-sulfotransferase, Golgi apparatus
   cs_a,b_pre3(g) + 3'-Phosphoadenylyl sulfate → Chondroitin sulfate A (GalNAc4S-GlcA) proteoglycan + H+ + Adenosine 3',5'-bisphosphate  (Golgi apparatus)
   Genes: (Chst14) or (Chst11) or (Chst13) or (Chst12)

12. Chondroitin 6-sulfotransferase, Golgi apparatus
   cs_a,b,e_pre1(g) + 2 3'-Phosphoadenylyl sulfate → Chondroitin sulfate E (GalNAc4,6diS-GlcA), precursor 2 + 2 H+ + 2 Adenosine 3',5'-bisphosphate  (Golgi apparatus)
   Genes: Chst7

13. Chondroitin glucuronyltransferase II, Golgi apparatus
   Chondroitin sulfate E (GalNAc4,6diS-GlcA), precursor 2 + UDP-D-glucuronate → Chondroitin sulfate E (GalNAc4,6diS-GlcA), precursor 3 + H+ + UDP C9H11N2O12P2  (Golgi apparatus)
   Genes: or (Chsy3) or (Chpf) and (Chsy1)

14. Uridine diphosphoacetylgalactosamine-chondroitin acetylgalactosaminyltransferase II, Golgi
   Chondroitin sulfate E (GalNAc4,6diS-GlcA), precursor 3 + UDP-N-acetyl-D-glucosamine → Chondroitin sulfate E (GalNAc4,6diS-GlcA), precursor 4 + H+ + UDP C9H11N2O12P2  (Golgi apparatus)
   Genes: (Csgalnact2) or (Csgalnact1) or (Chsy3) or (Chpf) and (Chsy1)

15. Chondroitin 4-sulfotransferase, Golgi apparatus
   Chondroitin sulfate E (GalNAc4,6diS-GlcA), precursor 4 + 3'-Phosphoadenylyl sulfate → Chondroitin sulfate E (GalNAc4,6diS-GlcA), precursor 5a + H+ + Adenosine 3',5'-bisphosphate  (Golgi apparatus)
   Genes: (Chst14) or (Chst11) or (Chst13) or (Chst12)

16. Chondroitin 6-sulfotransferase, Golgi apparatus
   Chondroitin sulfate E (GalNAc4,6diS-GlcA), precursor 5a + 3'-Phosphoadenylyl sulfate → Chondroitin sulfate E (GalNAc4,6diS-GlcA) proteoglycan + H+ + Adenosine 3',5'-bisphosphate  (Golgi apparatus)
   Genes: Chst7

17. Chondroitin 6-sulfotransferase, Golgi apparatus
   Chondroitin sulfate E (GalNAc4,6diS-GlcA), precursor 4 + 3'-Phosphoadenylyl sulfate → Chondroitin sulfate E (GalNAc4,6diS-GlcA), precursor 5b + H+ + Adenosine 3',5'-bisphosphate  (Golgi apparatus)
   Genes: (Chst3) or (Chst7)

18. Chondroitin 4-sulfotransferase, Golgi apparatus
   Chondroitin sulfate E (GalNAc4,6diS-GlcA), precursor 5b + 3'-Phosphoadenylyl sulfate → Chondroitin sulfate E (GalNAc4,6diS-GlcA) proteoglycan + H+ + Adenosine 3',5'-bisphosphate  (Golgi apparatus)

19. Chondroitin 6-sulfotransferase, Golgi apparatus
   Chondroitin sulfate precursor (GalNAc-GlcA-(Gal)2-Xyl-L-Ser (protein)) + 2 3'-Phosphoadenylyl sulfate → cs_c,d,e_pre1(g) + 2 H+ + 2 Adenosine 3',5'-bisphosphate  (Golgi apparatus)
   Genes: (Chst3) or (Chst7)

20. Chondroitin glucuronyltransferase II, Golgi apparatus
   cs_c,d,e_pre1(g) + UDP-D-glucuronate → Chondroitin sulfate C (GalNAc6S-GlcA), precursor 2 + H+ + UDP C9H11N2O12P2  (Golgi apparatus)
   Genes: or (Chsy3) or (Chpf) and (Chsy1)

21. Uridine diphosphoacetylgalactosamine-chondroitin acetylgalactosaminyltransferase II, Golgi
   Chondroitin sulfate C (GalNAc6S-GlcA), precursor 2 + UDP-N-acetyl-D-glucosamine → Chondroitin sulfate C (GalNAc6S-GlcA), precursor 3 + H+ + UDP C9H11N2O12P2  (Golgi apparatus)
   Genes: (Csgalnact1) or (Chpf) and (Chsy1) or (Csgalnact2) or (Chsy3)

22. Chondroitin 6-sulfotransferase, Golgi apparatus
   Chondroitin sulfate C (GalNAc6S-GlcA), precursor 3 + 3'-Phosphoadenylyl sulfate → Chondroitin sulfate C (GalNAc6S-GlcA) proteoglycan + H+ + Adenosine 3',5'-bisphosphate  (Golgi apparatus)
   Genes: (Chst3) or (Chst7)

23. Chondroitin 2-sulfotransferase, Golgi
   cs_c,d,e_pre1(g) + 3'-Phosphoadenylyl sulfate → Chondroitin sulfate D (GlcNAc6S-GlcA2S) precursor 2 + H+ + Adenosine 3',5'-bisphosphate  (Golgi apparatus)
   Genes: Ust

24. Chondroitin glucuronyltransferase II, Golgi apparatus
   Chondroitin sulfate D (GlcNAc6S-GlcA2S) precursor 2 + UDP-D-glucuronate → Chondroitin sulfate D (GlcNAc6S-GlcA2S), precursor 3 + H+ + UDP C9H11N2O12P2  (Golgi apparatus)
   Genes: or (Chsy3) or (Chpf) and (Chsy1)

25. Uridine diphosphoacetylgalactosamine-chondroitin acetylgalactosaminyltransferase II, Golgi
   Chondroitin sulfate D (GlcNAc6S-GlcA2S), precursor 3 + UDP-N-acetyl-D-glucosamine → Chondroitin sulfate D (GlcNAc6S-GlcA2S), precursor 4 + H+ + UDP C9H11N2O12P2  (Golgi apparatus)
   Genes: (Csgalnact1) or (Chpf) and (Chsy1) or (Csgalnact2) or (Chsy3)

26. Chondroitin 6-sulfotransferase, Golgi apparatus
   Chondroitin sulfate D (GlcNAc6S-GlcA2S), precursor 4 + 3'-Phosphoadenylyl sulfate → Chondroitin sulfate D (GlcNAc6S-GlcA2S), precursor 5 + H+ + Adenosine 3',5'-bisphosphate  (Golgi apparatus)
   Genes: (Chst3) or (Chst7)

27. Chondroitin 2-sulfotransferase, Golgi
   Chondroitin sulfate D (GlcNAc6S-GlcA2S), precursor 5 + 3'-Phosphoadenylyl sulfate → Chondroitin sulfate D (GlcNAc6S-GlcA2S) proteoglycan + H+ + Adenosine 3',5'-bisphosphate  (Golgi apparatus)
   Genes: Ust

28. Chondroitin 4-sulfotransferase, Golgi apparatus
   cs_c,d,e_pre1(g) + 2 3'-Phosphoadenylyl sulfate → Chondroitin sulfate E (GalNAc4,6diS-GlcA), precursor 2 + 2 H+ + 2 Adenosine 3',5'-bisphosphate  (Golgi apparatus)

29. Alpha-N-acetylglucosaminyltransferase I, Golgi apparatus
   cs,hs_linkage(g) + UDP-N-acetyl-D-glucosamine → H+ + Heparan sulfate, precursor 1 + UDP C9H11N2O12P2  (Golgi apparatus)
   Genes: (Extl3) or (Extl2)

30. Heparan glucuronyltransferase II
   Heparan sulfate, precursor 1 + UDP-D-glucuronate → H+ + Heparan sulfate, precursor 2 + UDP C9H11N2O12P2  (Golgi apparatus)
   Genes: (Ext1 and Ext2) or (Ext1 and Ext2)

31. Alpha-N-acetylglucosaminyltransferase II
   Heparan sulfate, precursor 2 + UDP-N-acetyl-D-glucosamine → H+ + Heparan sulfate, precursor 3 + UDP C9H11N2O12P2  (Golgi apparatus)
   Genes: (Ext1 and Ext2) or (Extl3) or (Ext1 and Ext2) or (Extl1)

32. Heparan glucuronyltransferase II
   Heparan sulfate, precursor 3 + UDP-D-glucuronate → H+ + Heparan sulfate, precursor 4 + UDP C9H11N2O12P2  (Golgi apparatus)
   Genes: (Ext1 and Ext2) or (Ext1 and Ext2)

33. Alpha-N-acetylglucosaminyltransferase II
   Heparan sulfate, precursor 4 + UDP-N-acetyl-D-glucosamine → H+ + Heparan sulfate, precursor 5 + UDP C9H11N2O12P2  (Golgi apparatus)
   Genes: (Ext1 and Ext2) or (Extl3) or (Ext1 and Ext2) or (Extl1)

34. Heparan glucuronyltransferase II
   Heparan sulfate, precursor 5 + UDP-D-glucuronate → H+ + Heparan sulfate, precursor 6 + UDP C9H11N2O12P2  (Golgi apparatus)
   Genes: (Ext1 and Ext2) or (Ext1 and Ext2)

35. Alpha-N-acetylglucosaminyltransferase II
   Heparan sulfate, precursor 6 + UDP-N-acetyl-D-glucosamine → H+ + Heparan sulfate, precursor 7 + UDP C9H11N2O12P2  (Golgi apparatus)
   Genes: (Ext1 and Ext2) or (Extl3) or (Ext1 and Ext2) or (Extl1)

36. Heparan glucuronyltransferase II
   Heparan sulfate, precursor 7 + UDP-D-glucuronate → H+ + Heparan sulfate, precursor 8 + UDP C9H11N2O12P2  (Golgi apparatus)
   Genes: (Ext1 and Ext2) or (Ext1 and Ext2)

37. Alpha-N-acetylglucosaminyltransferase II
   Heparan sulfate, precursor 8 + UDP-N-acetyl-D-glucosamine → H+ + Heparan sulfate, precursor 9 + UDP C9H11N2O12P2  (Golgi apparatus)
   Genes: (Ext1 and Ext2) or (Extl3) or (Ext1 and Ext2) or (Extl1)

38. GlcNAc N-deacetylase / N-sulfotransferase
   4 H2O + Heparan sulfate, precursor 9 + 4 3'-Phosphoadenylyl sulfate → 4 Acetate + 4 H+ + Heparan sulfate, precursor 10 + 4 Adenosine 3',5'-bisphosphate  (Golgi apparatus)
   Genes: (Ndst4) or (Ndst1) or (Ndst3) or (Ndst2)

39. Heparosan-N-sulfate-glucuronate 5-epimerase
   Heparan sulfate, precursor 10 → Heparan sulfate, precursor 11  (Golgi apparatus)
   Genes: Glce

40. Uronyl 2-sulfotransferase, Golgi
   Heparan sulfate, precursor 11 + 2 3'-Phosphoadenylyl sulfate → 2 H+ + Heparan sulfate, precursor 12 + 2 Adenosine 3',5'-bisphosphate  (Golgi apparatus)
   Genes: Hs2st1

41. Heparan sulfate 6-sulfotransferase, Golgi apparatus
   Heparan sulfate, precursor 12 + 3 3'-Phosphoadenylyl sulfate → 3 H+ + Heparan sulfate, precursor 13 + 3 Adenosine 3',5'-bisphosphate  (Golgi apparatus)
   Genes: (Hs6st3) or (Hs6st1) or (Hs6st2) or (Hs6st2)

42. Heparin-glucosamine 3-O-sulfotransferase
   Heparan sulfate, precursor 13 + 3'-Phosphoadenylyl sulfate → H+ + Heparan sulfate, precursor 14 + Adenosine 3',5'-bisphosphate  (Golgi apparatus)
   Genes: (Hs3st1) or (Hs3st4) or (Hs3st5)

43. Heparin-glucosamine 3-O-sulfotransferase
   Heparan sulfate, precursor 14 + 3'-Phosphoadenylyl sulfate → H+ + Heparan sulfate, precursor 15 + Adenosine 3',5'-bisphosphate  (Golgi apparatus)
   Genes: (Hs3st2) or (Hs3st4) or (Hs3st5)

44. Heparin-glucosamine 3-O-sulfotransferase
   Heparan sulfate, precursor 15 + 3'-Phosphoadenylyl sulfate → H+ + Heparan sulfate proteoglycan + Adenosine 3',5'-bisphosphate  (Golgi apparatus)
   Genes: (Hs3st4) or or (Hs3st3a1) or (Hs3st3b1) or or (Hs3st6)

45. UDP-xylose:protein xylosyltransferase, endoplasmic reticulum
   Ser-Gly/Ala-X-Gly(r) + UDP-D-xylose → H+ + UDP C9H11N2O12P2 + Xyl-L-Ser (protein)  (endoplasmic reticulum)
   Genes: (Xylt1) or (Xylt2)

Genes: Csgalnact1, Csgalnact2, Chpf, Chsy1, Chsy3, B3galt6, B4galt7, Glce, Ext1, Ext2, B3gat1, B3gat2, B3gat3, Ndst4, Ndst1, Ndst3, Ndst2, Extl3, Extl2, Extl1, Ust, Hs2st1, Hs3st1, Hs3st4, Hs3st5, Hs3st2, Hs3st3a1, Hs3st3b1, Hs3st6, Chst14, Chst11, Chst13, Chst12, Chst3, Chst7, Hs6st3, Hs6st1, Hs6st2, Xylt1, Xylt2

Subsystem: Chondroitin / heparan sulfate biosynthesis